Gut microbiome atlas model msp_0125: Reactions with no subsystem (part 3 of 3)
Organism: Firmicutes bacterium CAG:24 / [Clostridium] sp. 2789STDY5834869 & 2789STDY5834922 (metagenomic species pangenome msp_0125)
512 reactions.

reaction | equation | compartment | EC | gene rule | PMID
S-(2-Hydroxyacyl)glutathione hydrolase | H2O + S-(2-Hydroxyacyl)glutathione -> GSH + 2-Hydroxy carboxylate | cytosol | 3.1.2.6 | - | -
arsenate reductase | 2 GSH + 2 H+ + Arsenate <-> H2O + Oxidized glutathione + Arsenite | cytosol | 1.20.4.1 | - | -
Aminoacyl-tRNA aminoacylhydrolase | H2O + N-Substituted aminoacyl-tRNA -> H+ + tRNA + N-Substituted amino acid | cytosol | 3.1.1.29 | - | -
Digalactosyl-diacylglycerol galactohydrolase | H2O + DGDG -> Galactose + MGDG | cytosol | 3.2.1.22 | - | -
Biotin:apo-[acetyl-CoA:carbondioxide ligase (ADP-forming)] ligase | ATP + H+ + BIOT + Apo-[acetyl-CoA carboxylase] -> PPi + AMP + Holo-[acetyl-CoA carboxylase] | cytosol | 6.3.4.15 | - | -
rxn06760 | H2O + GD1a -> Neu5Ac + GM1 | cytosol | 3.2.1.18 | - | -
D-Galactosyl-N-acetyl-D-galactosaminyl-(N-acetylneuraminyl)-D- | H2O + GM1 -> Galactose + GM2 | cytosol | 3.2.1.23 | - | -
rxn06752 | H2O + GM2 -> Neu5Ac + GA2 | cytosol | 3.2.1.18 | - | -
Formate acetyltransferase-glycine | S-Adenosyl-L-methionine + Dihydroflavodoxin + [Formate C-acetyltransferase]-glycine <-> L-Methionine + 5'-Deoxyadenosine + Flavodoxin semiquinone + [Formate C-acetyltransferase]-glycin-2-yl radical | cytosol | 1.97.1.4 | - | -
Cyanoglycoside glucohydrolase | H2O + Cyanoglycoside -> D-Glucose + Cyanohydrin | cytosol | 3.2.1.21 | - | -
rxn06889 | cis-3-Chloro-2-propene-1-ol -> 2 H+ + cis-3-Chloroallyl aldehyde | cytosol | 1.1.1.1 | - | -
rxn07056 | H2O + Amide -> NH3 + Carboxylic acid | cytosol | 3.5.1.1, 3.5.1.2, 3.5.1.3, 3.5.1.4, 3.5.1.5, 3.5.1.6, 3.5.1.12, 3.5.1.19, 3.5.1.20, 3.5.1.29, 3.5.1.30, 3.5.1.35, 3.5.1.38, 3.5.1.42, 3.5.1.43, 3.5.1.44 | - | -
rxn07059 | NH3 + Amide -> H2O + H+ + Amidines | cytosol | 3.5.3.5, 3.5.3.6, 3.5.3.9, 3.5.3.12, 3.5.3.13 | - | -
UDP-N-acetyl-D-glucosamine:beta-D-mannosyl-glycoprotein | UDP-N-acetylglucosamine + beta-D-Mannosyl-R <-> UDP + 4-(N-Acetyl-beta-D-glucosaminyl)-beta-D-mannosyl-R | cytosol | 2.4.1.144 | - | -
alpha-D-glucuronate:N-acetyl-beta-D-galactosaminyl-(1->4)-beta-D- | UDPglucuronate + N-Acetyl-beta-D-galactosaminyl-(1->4)-beta-D- glucuronosylproteoglycan <-> UDP + beta-D-Glucuronosyl-(1->3)-N-acetyl-beta-D-galactosaminyl-(1->4)- beta-D-glucuronosylproteoglycan | cytosol | 2.4.1.226 | - | -
NADH:quinone oxidoreductase | NADH + H+ + Chinone -> NAD + Quinol | cytosol | 1.6.5.2 | - | -
rxn07846 | 2 GTP <-> 2 PPi + cdiGMP | cytosol | 4.6.1.- | - | -
3-oxoacyl-[acyl-carrier-protein] reductase (n-C12:1) | NADPH + H+ + 3-oxo-cis-dodec-5-enoyl-[acyl-carrier protein] -> NADP + (R)-3-hydroxy-cis-dodec-5-enoyl-[acyl-carrier protein] | cytosol | 1.1.1.100 | - | -
3-oxoacyl-[acyl-carrier-protein] reductase (n-C14:1) | NADPH + H+ + 3-oxo-cis-myristol-7-eoyl-[acyl-carrier protein] -> NADP + (R)-3-hydroxy-cis-myristol-7-eoyl-[acyl-carrier protein] | cytosol | 1.1.1.100 | - | -
3-oxoacyl-[acyl-carrier-protein] reductase (n-C16:1) | NADPH + H+ + 3-oxo-cis-palm-9-eoyl-[acyl-carrier protein] -> NADP + (R)-3-hydroxy-cis-palm-9-eoyl-[acyl-carrier protein] | cytosol | 1.1.1.100 | - | -
3-oxoacyl-[acyl-carrier-protein] reductase (n-C18:0) | NADPH + H+ + 3-Oxooctadecanoyl-[acyl-carrier protein] -> NADP + R-3-Hydroxyoctadecanoyl-acyl-carrierprotein- | cytosol | 1.1.1.100 | - | -
3-oxoacyl-[acyl-carrier-protein] reductase (n-C18:1) | NADPH + H+ + 3-oxo-cis-vacc-11-enoyl-[acyl-carrier protein] -> NADP + (R)-3-hydroxy-cis-vacc-11-enoyl-[acyl-carrier protein] | cytosol | 1.1.1.100 | - | -
3-oxoacyl-[acyl-carrier-protein] reductase (n-C4:0) | NADPH + H+ + Acetoacetyl-ACP -> NADP + (R)-3-Hydroxyacyl-[acyl-carrier protein] | cytosol | 1.1.1.100 | - | -
Arbutin 6-phosphate glucohydrolase | H2O + Arbutin-6P -> D-glucose-6-phosphate + Quinol | cytosol | 3.2.1.86 | - | -
enoyl-[acyl-carrier-protein] reductase (NADH) (n-C12:1) | NADH + H+ + trans-3-cis-5-dodecenoyl-[acyl-carrier protein] -> NAD + cis-dodec-5-enoyl-[acyl-carrier protein] | cytosol | 1.3.1.9 | - | -
enoyl-[acyl-carrier-protein] reductase (NADH) (n-C14:1) | NADH + H+ + trans-3-cis-7-myristoleoyl-[acyl-carrier protein] -> NAD + Tetradecenoyl-ACP | cytosol | 1.3.1.9 | - | -
enoyl-[acyl-carrier-protein] reductase (NADH) (n-C16:1) | NADH + H+ + trans-3-cis-9-palmitoleoyl-[acyl-carrier protein] -> NAD + Hexadecenoyl-ACP | cytosol | 1.3.1.9 | - | -
enoyl-[acyl-carrier-protein] reductase (NADH) (n-C18:0) | NADH + H+ + trans-octadec-2-enoyl-[acyl-carrier protein] -> NAD + Octadecanoyl-ACP | cytosol | 1.3.1.9 | - | -
enoyl-[acyl-carrier-protein] reductase (NADH) (n-C18:1) | NADH + H+ + trans-3-cis-11-vacceoyl-[acyl-carrier protein] -> NAD + Octadecenoyl-ACP | cytosol | 1.3.1.9 | - | -
3-hydroxyacyl-CoA dehydratase (3-hydroxyoctadecanoyl-CoA) | H2O + (2E)-Octadecenoyl-CoA -> (S)-3-Hydroxyoctadecanoyl-CoA | cytosol | 4.2.1.17 | - | -
Glycerophosphodiester phosphodiesterase (Glycerophosphoserine) | H2O + Glycerophosphoserine -> L-Serine + Glycerol-3-phosphate | cytosol | 3.1.4.46 | - | -
Phosphatidylserine syntase (Ecoli) | L-Serine + CDP-diacylglycerol -> CMP + phosphatidylserine (Ecoli) | cytosol | 2.7.8.8 | - | -
Phosphatidylserine decarboxylase (Ecoli) | H+ + phosphatidylserine (Ecoli) -> CO2 + Phosphatidylethanolamine (Ecoli) | cytosol | 4.1.1.65 | - | -
Lysophospholipase L1 (2-acylglycerophosphoethanolamine, n-C12:0) (periplasm) | H2O + 1-Acyl-sn-glycero-3-phosphoethanolamine dodecanoyl -> H+ + Glycerophosphoethanolamine + ddca | cytosol | 3.1.1.5 | - | -
Lysophospholipase L1 (2-acylglycerophosphoethanolamine, n-C14:0) (periplasm) | H2O + 1-Acyl-sn-glycero-3-phosphoethanolamine tetradecanoyl -> H+ + Glycerophosphoethanolamine + Myristic acid | cytosol | 3.1.1.5 | - | -
Lysophospholipase L1 (2-acylglycerophosphoethanolamine, n-C14:1) (periplasm) | H2O + 1-Acyl-sn-glycero-3-phosphoethanolamine tetradec-7-enoyl -> H+ + Glycerophosphoethanolamine + tetradecenoate | cytosol | 3.1.1.5 | - | -
Lysophospholipase L1 (2-acylglycerophosphoethanolamine, n-C16:0) (periplasm) | H2O + 1-Acyl-sn-glycero-3-phosphoethanolamine hexadecanoyl -> H+ + Palmitate + Glycerophosphoethanolamine | cytosol | 3.1.1.5 | - | -
Lysophospholipase L1 (2-acylglycerophosphoethanolamine, n-C16:1) (periplasm) | H2O + 1-Acyl-sn-glycero-3-phosphoethanolamine hexadec-9-enoyl -> H+ + Glycerophosphoethanolamine + hexadecenoate | cytosol | 3.1.1.5 | - | -
Lysophospholipase L1 (2-acylglycerophosphoethanolamine, n-C18:0) (periplasm) | H2O + H+ + L-2-Lysophosphatidylethanolamine -> Glycerophosphoethanolamine + ocdca | cytosol | 3.1.1.5 | - | -
Lysophospholipase L1 (2-acylglycerophosphoethanolamine, n-C18:1) (periplasm) | H2O + L-2-Lysophosphatidylethanolamine -> H+ + Glycerophosphoethanolamine + octadecenoate | cytosol | 3.1.1.5 | - | -
Lysophospholipase L1 (2-acylglycerophosphoglycerol, n-C12:0) (periplasm) | H2O + 1-Acyl-sn-glycero-3-phosphoglycerol dodecanoyl -> H+ + ddca + Glycerophosphoglycerol | cytosol | 3.1.1.5 | - | -
Glycerophosphodiester phosphodiesterase (Glycerophosphoglycerol) | H2O + Glycerophosphoglycerol -> Glycerol-3-phosphate + Glycerol | cytosol | 3.1.4.46 | - | -
Lysophospholipase L1 (2-acylglycerophosphoglycerol, n-C14:0) (periplasm) | H2O + 1-Acyl-sn-glycero-3-phosphoglycerol tetradecanoyl -> H+ + Glycerophosphoglycerol + Myristic acid | cytosol | 3.1.1.5 | - | -
Lysophospholipase L1 (2-acylglycerophosphoglycerol, n-C14:1) (periplasm) | H2O + 1-Acyl-sn-glycero-3-phosphoglycerol tetradec-7-enoyl -> H+ + Glycerophosphoglycerol + tetradecenoate | cytosol | 3.1.1.5 | - | -
Lysophospholipase L1 (2-acylglycerophosphoglycerol, n-C16:0) (periplasm) | H2O + 1-Acyl-sn-glycero-3-phosphoglycerol hexadecanoyl -> H+ + Palmitate + Glycerophosphoglycerol | cytosol | 3.1.1.5 | - | -
Lysophospholipase L1 (2-acylglycerophosphoglycerol, n-C16:1) (periplasm) | H2O + 1-Acyl-sn-glycero-3-phosphoglycerol hexadec-9-enoyl -> H+ + Glycerophosphoglycerol + hexadecenoate | cytosol | 3.1.1.5 | - | -
Lysophospholipase L1 (2-acylglycerophosphoglycerol, n-C18:0) (periplasm) | H2O + 1-Acyl-sn-glycero-3-phosphoglycerol octadecanoyl -> H+ + ocdca + Glycerophosphoglycerol | cytosol | 3.1.1.5 | - | -
Lysophospholipase L1 (2-acylglycerophosphoglycerol, n-C18:1) (periplasm) | H2O + 1-Acyl-sn-glycero-3-phosphoglycerol octadec-11-enoyl -> H+ + Glycerophosphoglycerol + octadecenoate | cytosol | 3.1.1.5 | - | -
Lysophospholipase L2 (2-acylglycerophosphotidate, n-C12:0) | H2O + 2-dodecanoyl-sn-glycerol 3-phosphate -> H+ + Glycerol-3-phosphate + ddca | cytosol | 3.1.1.5 | - | -
Lysophospholipase L2 (2-acylglycerophosphotidate, n-C14:0) | H2O + 2-tetradecanoyl-sn-glycerol 3-phosphate -> H+ + Glycerol-3-phosphate + Myristic acid | cytosol | 3.1.1.5 | - | -
Lysophospholipase L2 (2-acylglycerophosphotidate, n-C14:1) | H2O + 2-tetradec-7-enoyl-sn-glycerol 3-phosphate -> H+ + Glycerol-3-phosphate + tetradecenoate | cytosol | 3.1.1.5 | - | -
Lysophospholipase L2 (2-acylglycerophosphotidate, n-C16:0) | H2O + 2-hexadecanoyl-sn-glycerol 3-phosphate -> H+ + Glycerol-3-phosphate + Palmitate | cytosol | 3.1.1.5 | - | -
Lysophospholipase L2 (2-acylglycerophosphotidate, n-C16:1) | H2O + 2-hexadec-9-enoyl-sn-glycerol 3-phosphate -> H+ + Glycerol-3-phosphate + hexadecenoate | cytosol | 3.1.1.5 | - | -
Lysophospholipase L2 (2-acylglycerophosphotidate, n-C18:0) | H2O + 2-octadecanoyl-sn-glycerol 3-phosphate -> H+ + Glycerol-3-phosphate + ocdca | cytosol | 3.1.1.5 | - | -
Lysophospholipase L2 (2-acylglycerophosphotidate, n-C18:1) | H2O + 2-octadec-11-enoyl-sn-glycerol 3-phosphate -> H+ + Glycerol-3-phosphate + octadecenoate | cytosol | 3.1.1.5 | - | -
Lysophospholipase L2 (2-acylglycerophosphoethanolamine, n-C12:0) | H2O + 2-Acyl-sn-glycero-3-phosphoethanolamine dodecanoyl -> H+ + Glycerophosphoethanolamine + ddca | cytosol | 3.1.1.5 | - | -
Lysophospholipase L2 (2-acylglycerophosphoethanolamine, n-C14:0) | H2O + 2-Acyl-sn-glycero-3-phosphoethanolamine tetradecanoyl -> H+ + Glycerophosphoethanolamine + Myristic acid | cytosol | 3.1.1.5 | - | -
Lysophospholipase L2 (2-acylglycerophosphoethanolamine, n-C14:1) | H2O + 2-Acyl-sn-glycero-3-phosphoethanolamine tetradec-7-enoyl -> H+ + Glycerophosphoethanolamine + tetradecenoate | cytosol | 3.1.1.5 | - | -
Lysophospholipase L2 (2-acylglycerophosphoethanolamine, n-C16:0) | H2O + 2-Acyl-sn-glycero-3-phosphoethanolamine (n-C16:0) -> H+ + Palmitate + Glycerophosphoethanolamine | cytosol | 3.1.1.5 | - | -
Lysophospholipase L2 (2-acylglycerophosphoethanolamine, n-C16:1) | H2O + 2-Acyl-sn-glycero-3-phosphoethanolamine hexadec-9-enoyl -> H+ + Glycerophosphoethanolamine + hexadecenoate | cytosol | 3.1.1.5 | - | -
Lysophospholipase L2 (2-acylglycerophosphoethanolamine, n-C18:0) | H2O + 2-Acyl-sn-glycero-3-phosphoethanolamine (n-C18:0) -> H+ + Glycerophosphoethanolamine + ocdca | cytosol | 3.1.1.5 | - | -
Lysophospholipase L2 (2-acylglycerophosphoethanolamine, n-C18:1) | H2O + 2-Acyl-sn-glycero-3-phosphoethanolamine octadec-11-enoyl -> H+ + Glycerophosphoethanolamine + octadecenoate | cytosol | 3.1.1.5 | - | -
Lysophospholipase L2 (2-acylglycerophosphoglycerol, n-C12:0) | H2O + 2-Acyl-sn-glycero-3-phosphoglycerol dodecanoyl -> H+ + ddca + Glycerophosphoglycerol | cytosol | 3.1.1.5 | - | -
Lysophospholipase L2 (2-acylglycerophosphoglycerol, n-C14:0) | H2O + 2-Acyl-sn-glycero-3-phosphoglycerol tetradecanoyl -> H+ + Glycerophosphoglycerol + Myristic acid | cytosol | 3.1.1.5 | - | -
Lysophospholipase L2 (2-acylglycerophosphoglycerol, n-C14:1) | H2O + 2-Acyl-sn-glycero-3-phosphoglycerol tetradec-7-enoyl -> H+ + Glycerophosphoglycerol + tetradecenoate | cytosol | 3.1.1.5 | - | -
Lysophospholipase L2 (2-acylglycerophosphoglycerol, n-C16:0) | H2O + 2-Acyl-sn-glycero-3-phosphoglycerol hexadecanoyl -> H+ + Palmitate + Glycerophosphoglycerol | cytosol | 3.1.1.5 | - | -
Lysophospholipase L2 (2-acylglycerophosphoglycerol, n-C16:1) | H2O + 2-Acyl-sn-glycero-3-phosphoglycerol hexadec-9-enoyl -> H+ + Glycerophosphoglycerol + hexadecenoate | cytosol | 3.1.1.5 | - | -
Lysophospholipase L2 (2-acylglycerophosphoglycerol, n-C18:0) | H2O + 2-Acyl-sn-glycero-3-phosphoglycerol octadecanoyl -> H+ + ocdca + Glycerophosphoglycerol | cytosol | 3.1.1.5 | - | -
Lysophospholipase L2 (2-acylglycerophosphoglycerol, n-C18:1) | H2O + 2-Acyl-sn-glycero-3-phosphoglycerol octadec-11-enoyl -> H+ + Glycerophosphoglycerol + octadecenoate | cytosol | 3.1.1.5 | - | -
Lysyl-tRNA synthetase | ATP + L-Lysine + H+ + tRNA(Lys) -> PPi + AMP + L-Lysine-tRNA (Lys) | cytosol | 6.1.1.6 | - | -
murein L,D-carboxypeptidase (murein5px4p) (periplasm) | H2O + two disacharide linked murein units, pentapeptide crosslinked tetrapeptide (A2pm->D-ala) (middle of chain) <-> Ala-Ala + two disacharide linked murein units, tripeptide crosslinked tetrapeptide (A2pm->D-ala) (middle of chain) | cytosol | 3.4.17.13 | - | -
murein L,D-carboxypeptidase (murein5p5p) (periplasm) | H2O + two linked disacharide pentapeptide murein units (uncrosslinked, middle of chain) <-> Ala-Ala + two linked disacharide pentapeptide and tripeptide murein units (uncrosslinked, middle of chain) | cytosol | 3.4.17.13 | - | -
murein L,D-carboxypeptidase (murein5px3p) (periplasm) | H2O + two disacharide linked murein units, pentapeptide corsslinked tripeptide (A2pm->A2pm) (middle of chain) <-> Ala-Ala + two disacharide linked murein units, tripeptide crosslinked tripeptide (A2pm->A2pm) (middle of chain) | cytosol | 3.4.17.13 | - | -
5'-nucleotidase (dIMP) | H2O + dIMP -> Phosphate + H+ + Deoxyinosine | cytosol | 3.1.3.5 | - | -
Nucleoside triphosphate tripolyhydrolase | H2O + GTP -> H+ + Guanosine + Triphosphate | cytosol | 3.1.5.1 | - | -
ATP:polyphosphate phosphotransferase | ADP + H+ + Triphosphate -> ATP + PPi | cytosol | 2.7.4.1 | - | -
adenylate kinase (Inorganic triphosphate) | AMP + H+ + Triphosphate <-> ADP + PPi | cytosol | 2.7.4.3 | - | -
polyphosphate kinase | ATP + Phosphate + H+ <-> ADP + PPi | cytosol | 2.7.4.1 | - | -
UDP-N-acetyl-D-glucosamine pyrophosphohydrolase (periplasm) | H2O + UDP-N-acetylglucosamine -> UMP + N-Acetyl-D-glucosamine1-phosphate | cytosol | 3.6.1.45 | - | -
N-acetyl-D-glucosamine 1-phosphatase (periplasm) | H2O + N-Acetyl-D-glucosamine1-phosphate -> Phosphate + H+ + N-Acetyl-D-glucosamine | cytosol | 3.1.3.10 | - | -
UDPgalactose pyrophosphohydrolase | H2O + UDP-galactose -> UMP + D-Galactose 1-phosphate | cytosol | 3.6.1.45 | - | -
UDP-D-glucuronate pyrophosphohydrolase (periplasm) | H2O + UDPglucuronate -> UMP + D-Glucuronate 1-phosphate | cytosol | 3.6.1.45 | - | -
1,4-alpha-glucan branching enzyme | Amylose <-> Glycogen | cytosol | 2.4.1.18 | - | -
cpd00155 phosphorylase | Phosphate + H+ + Glycogen <-> Glucose-1-phosphate + glycogen(n-1) | cytosol | 2.4.1.1 | - | -
glycogen phosphorylase | Phosphate + H+ + branching glycogen <-> Glucose-1-phosphate + glycogen(n-1)branch | cytosol | 2.4.1.1 | - | -
glycogen synthase (ADPGlc) | ADPglucose + glycogen(n-1) <-> ADP + Glycogen | cytosol | 2.4.1.21 | - | -
1,4-alpha-glucan branching enzyme (glycogen -> bglycogen) | Glycogen <-> branching glycogen | cytosol | 2.4.1.18 | - | -
glycogen synthase (UDPGlc) | UDP-glucose + glycogen(n-1) <-> UDP + Glycogen | cytosol | 2.4.1.11 | - | -
glutamate-5-semialdehyde dehydrogenase | NADH + L-Glutamyl 5-phosphate <-> NAD + Phosphate + L-Glutamate5-semialdehyde | cytosol | 1.2.1.41 | - | -
3-hydroxyacyl-CoA dehydratase (3-hydroxyhexacosyl-CoA), peroxisomal | H2O + trans-Hexacos-2-enoyl-CoA <-> (S)-3-Hydroxyhexacosyl-CoA | cytosol | 4.2.1.17 | - | -
Glycolipid 1,3-alpha-D-mannosyltransferase, Golgi apparatus | GDP-mannose + Man-beta1->4GlcNAc-beta1->4GlcNAc-PP-Dol <-> GDP + alpha-D-mannosyl-beta-D-mannosyl-diacylchitobiosyldiphosphodolichol | cytosol | 2.4.1.132 | - | -
4-amino-5-hydroxymethyl-2-methylpyrimidine synthetase | AIR -> Phosphate + Glycolaldehyde + Toxopyrimidine | cytosol | - | - | -
cytosine 5-methyltransferase | S-Adenosyl-L-methionine + Cytosine -> S-Adenosyl-homocysteine + H+ + 5-Methylcytosine | cytosol | 2.1.1.37 | - | -
dihydroxy-acid dehydratase (2,3-dihydroxy-3-methylpentanoate) | 2,3-Dihydroxy-3-methylvalerate -> H2O + (R)-2-Oxo-3-methylpentanoate | cytosol | 4.2.1.9 | - | -
alpha-amylase | Starch <-> Dextrin | cytosol | 3.2.1.1 | - | -
alpha-N-arabinofuranosidase | 2 H2O + Arabinan <-> 3 L-Arabinose | cytosol | 3.2.1.55 | - | -
Salicin 6-phosphate glucohydrolase | H2O + Salicin-6P -> D-glucose-6-phosphate + Saligenin | cytosol | 3.2.1.86 | - | -
xylan 1,4-beta-xylosidase | H2O + 1,4-beta-D-Xylan <-> Xylose | cytosol | 3.2.1.37 | - | -
dCMP deaminase (CMP) | H2O + CMP + H+ -> NH3 + UMP | cytosol | 3.5.4.12 | - | -
NAD kinase (GTP) | NAD + GTP -> NADP + GDP | cytosol | 2.7.1.23 | - | -
NAD kinase (dGTP) | NAD + dGTP -> NADP + dGDP | cytosol | 2.7.1.23 | - | -
NAD kinase (dTTP) | NAD + TTP -> NADP + dTDP | cytosol | 2.7.1.23 | - | -
cob(I)alamin adenosyltransferase | H2O + ATP + Cbl <-> Phosphate + PPi + Calomide | cytosol | 2.5.1.17 | - | -
Phosphatidylglycerol phosphate phosphatase (Ecoli) | H2O + Phosphatidylglycerophosphate -> Phosphate + H+ + Phospatidylglycerol (Ecoli) | cytosol | 3.1.3.27 | - | -
CDP-glycerol:poly(glycerophosphate) glycerophosphotransferase | 45 CDPglycerol + N-Acetyl-beta-D-mannosaminyl-1,4-N-acetyl-D- glucosaminyldiphosphoundecaprenol -> 45 CMP + Prenol-45n teichoic acid | cytosol | 2.7.8.12 | - | -
Poly(glycerol-phosphate) alpha-glucosyltransferase | 45 UDP-glucose + Prenol-45n teichoic acid -> 45 UDP + Prenol-45n teichoic acid-glucose substituted | cytosol | 2.4.1.52 | - | -
Teichoic acid (unsubstituted) export | Prenol-45n teichoic acid + Peptidoglycan polymer (n-1 subunits) -> Undecaprenylphosphate + glycerol teichoic acid (n=45), linked, unsubstituted | cytosol | 3.6.3.40 | - | -
Teichoic acid (D-alanine substituted) export | Prenol-45n teichoic acid-alanine substituted + Peptidoglycan polymer (n-1 subunits) -> Undecaprenylphosphate + glycerol teichoic acid (n=45), linked, D-ala substituted | cytosol | 3.6.3.40 | - | -
isoheptadecanoyl-phosphatidylserine decarboxylase | CO2 + Diisoheptadecanoylphosphatidylethanolamine -> 2 H+ + Diisoheptadecanoylphosphatidylserine | cytosol | 4.1.1.65 | - | -
anteisoheptadecanoyl-phosphatidylserine decarboxylase | CO2 + Dianteisoheptadecanoylphosphatidylethanolamine -> 2 H+ + Dianteisoheptadecanoylphosphatidylserine | cytosol | 4.1.1.65 | - | -
isotetradecanoyl-phosphatidylserine decarboxylase | CO2 + Diisotetradecanoylphosphatidylethanolamine -> 2 H+ + Diisotetradecanoylphosphatidylserine | cytosol | 4.1.1.65 | - | -
isopentadecanoyl-phosphatidylserine decarboxylase | CO2 + Diisopentadecanoylphosphatidylethanolamine -> 2 H+ + Diisopentadecanoylphosphatidylserine | cytosol | 4.1.1.65 | - | -
anteisopentadecanoyl-phosphatidylserine decarboxylase | CO2 + Dianteisopentadecanoylphosphatidylethanolamine -> 2 H+ + Dianteisopentadecanoylphosphatidylserine | cytosol | 4.1.1.65 | - | -
isohexadecanoyl-phosphatidylserine decarboxylase | CO2 + Diisohexadecanoylphosphatidylethanolamine -> 2 H+ + Diisohexadecanoylphosphatidylserine | cytosol | 4.1.1.65 | - | -
palmitoyl-lipoteichoic acid synthesis (n=24), linked, unsubstituted | 24 CDPglycerol + Diglucosyl-1,2 dipalmitoylglycerol -> 24 CMP + Palmitoyllipoteichoic acid (n=24), linked, unsubstituted | cytosol | 2.7.8.12 | - | -
palmitoyl-lipoteichoic acid synthesis (n=24), linked, glucose substituted | 24 UDP-glucose + Palmitoyllipoteichoic acid (n=24), linked, unsubstituted -> 24 UDP + Palmitoyllipoteichoic acid (n=24), linked, glucose substituted | cytosol | 2.4.1.52 | - | -
myristoyl-lipoteichoic acid synthesis (n=24), linked, unsubstituted | 24 CDPglycerol + Diglucosyl-1,2 dimyristoylglycerol -> 24 CMP + Myristoyllipoteichoic acid (n=24), linked, unsubstituted | cytosol | 2.7.8.12 | - | -
myristoyl-lipoteichoic acid synthesis (n=24), linked, glucose substituted | 24 UDP-glucose + Myristoyllipoteichoic acid (n=24), linked, unsubstituted -> 24 UDP + Myristoyllipoteichoic acid (n=24), linked, glucose substituted | cytosol | 2.4.1.52 | - | -
stearoyl-lipoteichoic acid synthesis (n=24), linked, unsubstituted | 24 CDPglycerol + Diglucosyl-1,2 distearoylglycerol -> 24 CMP + Stearoyllipoteichoic acid (n=24), linked, unsubstituted | cytosol | 2.7.8.12 | - | -
stearoyl-lipoteichoic acid synthesis (n=24), linked, glucose substituted | 24 UDP-glucose + Stearoyllipoteichoic acid (n=24), linked, unsubstituted -> 24 UDP + Stearoyllipoteichoic acid (n=24), linked, glucose substituted | cytosol | 2.4.1.52 | - | -
isoheptadecanoyl-lipoteichoic acid synthesis (n=24), linked, unsubstituted | 24 CDPglycerol + Diglucosyl-1,2 diisoheptadecanoylglycerol -> 24 CMP + Isoheptadecanoyllipoteichoic acid (n=24), linked, unsubstituted | cytosol | 2.7.8.12 | - | -
isoheptadecanoyl-lipoteichoic acid synthesis (n=24), linked, glucose substituted | 24 UDP-glucose + Isoheptadecanoyllipoteichoic acid (n=24), linked, unsubstituted -> 24 UDP + Isoheptadecanoyllipoteichoic acid (n=24), linked, glucose substituted | cytosol | 2.4.1.52 | - | -
anteisoheptadecanoyl-lipoteichoic acid synthesis (n=24), linked, unsubstituted | 24 CDPglycerol + Diglucosyl-1,2 dianteisoheptadecanoylglycerol -> 24 CMP + Anteisoheptadecanoyllipoteichoic acid (n=24), linked, unsubstituted | cytosol | 2.7.8.12 | - | -
anteisoheptadecanoyl-lipoteichoic acid synthesis (n=24), linked, glucose substituted | 24 UDP-glucose + Anteisoheptadecanoyllipoteichoic acid (n=24), linked, unsubstituted -> 24 UDP + Anteisoheptadecanoyllipoteichoic acid (n=24), linked, glucose substituted | cytosol | 2.4.1.52 | - | -
isotetradecanoyl-lipoteichoic acid synthesis (n=24), linked, unsubstituted | 24 CDPglycerol + Diglucosyl-1,2 diisotetradecanoylglycerol -> 24 CMP + Isotetradecanoyllipoteichoic acid (n=24), linked, unsubstituted | cytosol | 2.7.8.12 | - | -
isotetradecanoyl-lipoteichoic acid synthesis (n=24), linked, glucose substituted | 24 UDP-glucose + Isotetradecanoyllipoteichoic acid (n=24), linked, unsubstituted -> 24 UDP + Isotetradecanoyllipoteichoic acid (n=24), linked, glucose substituted | cytosol | 2.4.1.52 | - | -
isopentadecanoyl-lipoteichoic acid synthesis (n=24), linked, unsubstituted | 24 CDPglycerol + Diglucosyl-1,2 diisopentadecanoylglycerol -> 24 CMP + Isopentadecanoyllipoteichoic acid (n=24), linked, unsubstituted | cytosol | 2.7.8.12 | - | -
isopentadecanoyl-lipoteichoic acid synthesis (n=24), linked, glucose substituted | 24 UDP-glucose + Isopentadecanoyllipoteichoic acid (n=24), linked, unsubstituted -> 24 UDP + Isopentadecanoyllipoteichoic acid (n=24), linked, glucose substituted | cytosol | 2.4.1.52 | - | -
anteisopentadecanoyl-lipoteichoic acid synthesis (n=24), linked, unsubstituted | 24 CDPglycerol + Diglucosyl-1,2 dianteisopentadecanoylglycerol -> 24 CMP + Anteisopentadecanoyllipoteichoic acid (n=24), linked, unsubstituted | cytosol | 2.7.8.12 | - | -
anteisopentadecanoyl-lipoteichoic acid synthesis (n=24), linked, glucose substituted | 24 UDP-glucose + Anteisopentadecanoyllipoteichoic acid (n=24), linked, unsubstituted -> 24 UDP + Anteisopentadecanoyllipoteichoic acid (n=24), linked, glucose substituted | cytosol | 2.4.1.52 | - | -
isohexadecanoyl-lipoteichoic acid synthesis (n=24), linked, unsubstituted | 24 CDPglycerol + Diglucosyl-1,2 diisohexadecanoylglycerol -> 24 CMP + Isohexadecanoyllipoteichoic acid (n=24), linked, unsubstituted | cytosol | 2.7.8.12 | - | -
isohexadecanoyl-lipoteichoic acid synthesis (n=24), linked, glucose substituted | 24 UDP-glucose + Isohexadecanoyllipoteichoic acid (n=24), linked, unsubstituted -> 24 UDP + Isohexadecanoyllipoteichoic acid (n=24), linked, glucose substituted | cytosol | 2.4.1.52 | - | -
S-Adenosyl-L-methionine:tRNA (uracil-5-)-methyltransferase | S-Adenosyl-L-methionine + tRNA uridine -> S-Adenosyl-homocysteine + H+ + tRNA containing thymine | cytosol | 2.1.1.35 | - | -
S-Adenosyl-L-methionine:tRNA (guanine-N1-)-methyltransferase | S-Adenosyl-L-methionine + tRNA guanine -> S-Adenosyl-homocysteine + H+ + tRNA containing N1-methylguanine | cytosol | 2.1.1.31 | - | -
S-Adenosyl-L-methionine:tRNA (guanine-N7-)-methyltransferase | S-Adenosyl-L-methionine + tRNA guanine -> S-Adenosyl-homocysteine + tRNA containing N7-methylguanine | cytosol | 2.1.1.33 | - | -
S-Adenosyl-L-methionine:tRNA (guanosine-2'-O-)-methyltransferase | S-Adenosyl-L-methionine + tRNA guanine -> S-Adenosyl-homocysteine + H+ + tRNA containing 2'-O-methylguanosine | cytosol | 2.1.1.34 | - | -
4-(phosphonooxy)threonine:NAD oxidoreductase | NAD + 4-(Phosphonooxy)-threonine <-> NADH + CO2 + 3-Amino-2-oxopropyl phosphate | cytosol | 1.1.1.262 | - | -
S-Adenosyl-L-methionine:tRNA (uracil-5-)-methyltransferase | S-Adenosyl-L-methionine + tRNA UpsiC -> S-Adenosyl-homocysteine + H+ + tRNA TpsiC | cytosol | 2.1.1.35 | - | -
ferrochelatase | Fe2+ + Protoporphyrin <-> Heme + 2 H+ | cytosol | - | - | -
adenine phosphoribosyltransferase | PPi + AICAR <-> PRPP + C04051 | cytosol | 2.4.2.7 | - | -
3-Hydroxybutyryl-CoA-hydratase | H2O + Crotonyl-CoA <-> 3-Hydroxybutyryl-CoA | cytosol | - | - | -
3-Hydroxybutyryl-CoA-reductase | NAD + 3-Hydroxybutyryl-CoA <-> NADH + H+ + Acetoacetyl-CoA | cytosol | - | - | -
ferredoxin-NADP reductase | NADP + H+ + ferrodoxin (reduced form 4:2) <-> NADPH + ferrodoxin (oxidized form 4:2) | cytosol | 1.18.1.2 | - | -
proline oxidase | L-Proline + Ubiquinone-8 -> H+ + 1-Pyrroline-5-carboxylate + Ubiquinol-8 | cytosol | 1.5.1.2 | - | -
Peptidoglycan subunit synthesis | 2 Undecaprenyl-diphospho-N-acetylmuramoyl--N-acetylglucosamine-L-ala-D-glu-meso-2-6-diaminopimeloyl-D-ala-D-ala -> 2 H+ + 2 Bactoprenyl diphosphate + two linked disacharide pentapeptide murein units (uncrosslinked, middle of chain) | cytosol | - | - | -
ATP:N-acetyl-D-hexosamine 1-phosphotransferase | ATP + N-Acetyl-D-hexosamine <-> ADP + N-Acetyl-alpha-D-hexosamine 1-phosphate | cytosol | 2.7.1.162 | - | -
[enzyme]-S-sulfanylcysteine:tRNA-uridine sulfurtransferase(ATP-hydrolysing) | ATP + tRNA uridine + C15812 <-> PPi + AMP + C15811 + tRNA containing s2U | cytosol | 2.8.1.4 | - | -
Acetyl-CoA:maltose O-acetyltransferase | Acetyl-CoA + Maltose -> CoA + Acetyl-maltose | cytosol | 2.3.1.79 | - | -
10-Formyltetrahydrofolate:L-glutamate ligase (ADP-forming) | ATP + L-Glutamate + 10-Formyltetrahydrofolate -> ADP + Phosphate + H+ + 10-Formyl-THF-L-glutamate | cytosol | 6.3.2.12, 6.3.2.17 | - | -
10-Formyltetrahydrofolyl L-glutamate:L-glutamate gamma-ligase | ATP + L-Glutamate + 10-Formyl-THF-L-glutamate -> ADP + Phosphate + H+ + 10-Formyl-THF-polyglutamate | cytosol | 6.3.2.17 | - | -
Acetyl-CoA:kanamycin-B N6'-acetyltransferase | Acetyl-CoA + Bekanamycin -> CoA + H+ + N6'-Acetylkanamycin-B | cytosol | 2.3.1.82 | - | -
dTDP-4-acetamido-4,6-dideoxy-D-glucose:2-oxoglutarate | CoA + 2-Oxoglutarate + H+ + dTDP-4-acetamido-4,6-dideoxy-D-glucose <-> Acetyl-CoA + L-Glutamate + dTDP-4-oxo-6-deoxy-D-glucose | cytosol | 2.6.1.33 | - | -
Acetyl-CoA:2-deoxystreptamine-antibiotic N3'-acetyltransferase | Acetyl-CoA + 2-Deoxystreptamine antibiotic -> CoA + N3'-Acetyl-2-deoxystreptamine antibiotic | cytosol | 2.3.1.81 | - | -
Acetyl-CoA:carbon-dioxide ligase (ADP-forming) | Acetyl-CoA + Carboxybiotin-carboxyl-carrier protein -> Malonyl-CoA + Holo-[carboxylase] | cytosol | 6.4.1.2 | - | -
biotin-carboxyl-carrier-protein:carbon-dioxide ligase (ADP-forming) | ATP + H2CO3 + Holo-[carboxylase] <-> ADP + Phosphate + H+ + Carboxybiotin-carboxyl-carrier protein | cytosol | 6.3.4.14 | - | -
Spermidine acetyltransferase (N8) | Acetyl-CoA + Spermidine -> CoA + H+ + N8-Acetylspermidine | cytosol | 2.3.1.57 | - | -
Spermidine acetyltransferase (spermine) | 2 Acetyl-CoA + Spermine -> 2 CoA + 2 H+ + N1,N12-Diacetylspermine | cytosol | 2.3.1.57 | - | -
acetyl-CoA:phosphinothricin N-acetyltransferase | Acetyl-CoA + Phosphinothricin <-> CoA + N-Acetylphinothricin | cytosol | 2.3.1.183 | - | -
4-Hydroxy-L-glutamate:2-oxoglutarate aminotransferase | 2-Oxoglutarate + 4-Hydroxy-L-glutamate <-> L-Glutamate + 4-Hydroxy-2-oxoglutarate | cytosol | 2.6.1.23, 2.6.1.1 | - | -
L-Glutamate:ferredoxin oxidoreductase (transaminating) | 2 L-Glutamate + Oxidizedferredoxin <-> 2-Oxoglutarate + L-Glutamine + 2 H+ + Reducedferredoxin | cytosol | 1.4.7.1 | - | -
Oxalosuccinate:NADP+ oxidoreductase (decarboxylating) | NADPH + CO2 + 2-Oxoglutarate -> NADP + 2 H+ + Oxalosuccinate | cytosol | 1.1.1.42 | - | -
2-oxoglutarate synthase (rev) | CO2 + H+ + Succinyl-CoA + Reducedferredoxin <-> CoA + 2-Oxoglutarate + Oxidizedferredoxin | cytosol | 1.2.7.3 | - | -
rxn11732 | NADH + 2-Oxoglutarate + H+ -> NAD + 2-Hydroxyglutarate | cytosol | 1.1.1.95 | - | -
Reduced ferredoxin:H+ oxidoreductase | 2 Oxidizedferredoxin + H2 -> 2 H+ + 2 Reducedferredoxin | cytosol | 1.12.7.2 | - | -
Ferredoxin:NADP+ oxidoreductase | NADP + H+ + Reducedferredoxin <-> NADPH + Oxidizedferredoxin | cytosol | 1.18.1.2 | - | -
3-(indol-3-yl)pyruvate:ferredoxin oxidoreductase | CO2 + H+ + S-2-(Indol-3-yl)acetyl-CoA + Reducedferredoxin -> CoA + Indolepyruvate + Oxidizedferredoxin | cytosol | 1.2.7.8 | - | -
AMP,sulfite:(acceptor) oxidoreductase | AMP + Cytochrome c3+ + Selenite -> 2 H+ + Cytochrome c2+ + Adenylylselenate | cytosol | 1.8.99.2 | - | -
AMP,sulfite:(acceptor) oxidoreductase | 2 Cytochrome c2+ + Adenylylselenate -> AMP + 2 Cytochrome c3+ + Selenite | cytosol | 1.8.99.2 | - | -
ATP:adenylylsulfate 3'-phosphotransferase | ATP + Adenylylselenate <-> ADP + H+ + 3'-Phosphoadenylylselenate | cytosol | 2.7.1.25 | - | -
ATP:[protein]-L-tyrosine O-phosphotransferase (receptor-type) | ATP + Protein tyrosine -> ADP + Protein tyrosine phosphate | cytosol | 2.7.10.1, 2.7.10.2, 2.7.12.1, 2.7.12.2 | - | -
Protein-tyrosine-phosphate phosphohydrolase | H2O + Protein tyrosine phosphate -> Phosphate + H+ + Protein tyrosine | cytosol | 3.1.3.48 | - | -